fwgem Ectocarpus sp6 SP, a genome-scale metabolic model of Ectocarpus: subsystems with one or two reactions (part 6 of 10)

1. D-fructose-6-phosphate amidotransferase
   β-D-fructofuranose 6-phosphate + L-glutamine ⇌ D-glucosamine 6-phosphate + L-glutamate  (cytosol)
   Genes: (Ecto_sp6_S_contig13_2650_1) or (Ecto_sp6_S_contig47_12760_1) or (Ecto_sp6_S_contig97_18692_1) or (Ecto_sp6_S_contig13_2650_1 and Ecto_sp6_S_contig47_12760_1)
Subsystem: CMP-legionaminate biosynthesis I

1. Xylitol:NADP+ 4-oxidoreductase (L-xylulose-forming)
   xylitol + NADP+ ⇌ L-xylulose + NADPH + H+  (cytosol)
   Genes: (Ecto_sp6_S_contig9_18018_1 and Ecto_sp6_S_contig9_18017_1) or (Ecto_sp6_S_contig5_13181_1) or (Ecto_sp6_S_contig9_18018_1) or (Ecto_sp6_S_contig9_18017_1)
2. RXN-14693
   D-glucopyranuronate ⇌ aldehydo-D-glucuronate  (cytosol)
Subsystem: D-glucuronate degradation I

1. Xylitol:NADP+ 4-oxidoreductase (L-xylulose-forming)
   xylitol + NADP+ ⇌ L-xylulose + NADPH + H+  (cytosol)
   Genes: (Ecto_sp6_S_contig9_18018_1 and Ecto_sp6_S_contig9_18017_1) or (Ecto_sp6_S_contig5_13181_1) or (Ecto_sp6_S_contig9_18018_1) or (Ecto_sp6_S_contig9_18017_1)
Subsystem: L-arabinose degradation II

1. (S)-2,3-Epoxysqualene mutase (cyclizing, lanosterol-forming)
   (3S)-2,3-epoxy-2,3-dihydrosqualene → lanosterol  (cytosol)
   Genes: Ecto_sp6_S_contig51_13534_1
Subsystem: lanosterol biosynthesis

1. (7E,9E,11Z,14Z)-(5S,6S)-5,6-Epoxyicosa-7,9,11,14-tetraenoate
   leukotriene A4 + H2O → leukotriene B4  (cytosol)
   Genes: Ecto_sp6_S_contig75_16625_1
2. LTD4 dipeptidase
   leukotriene D4 + H2O → glycine + leukotriene E4  (cytosol)
   Genes: Ecto_sp6_S_contig53_13834_1
Subsystem: leukotriene biosynthesis

1. Linoleate:oxygen 13-oxidoreductase
   dioxygen + linoleate → (13S)-HPODE  (cytosol)
   Genes: (Ecto_sp6_S_contig88_17863_1) or (Ecto_sp6_S_contig306_9345_1 and Ecto_sp6_S_contig31_9520_1)
Subsystem: divinyl ether biosynthesis II

1. Linoleate:oxygen 13-oxidoreductase
   dioxygen + linoleate → (13S)-HPODE  (cytosol)
   Genes: (Ecto_sp6_S_contig88_17863_1) or (Ecto_sp6_S_contig306_9345_1 and Ecto_sp6_S_contig31_9520_1)
2. rxn07659
   dioxygen + α-linolenate → 13(S)-HPOTE  (cytosol)
   Genes: (Ecto_sp6_S_contig88_17863_1) or (Ecto_sp6_S_contig306_9345_1 and Ecto_sp6_S_contig31_9520_1)
Subsystem: traumatin and (Z)-3-hexen-1-yl acetate biosynthesis

1. malonyl-ACP:[acyl-carrier-protein] transferase
   malonyl-CoA + a soluble [acyl-carrier protein] → coenzyme A + a malonyl-[acp]  (cytosol)
   Genes: Ecto_sp6_S_contig6_14686_1
Subsystem: mupirocin biosynthesis

1. malonyl-ACP:[acyl-carrier-protein] transferase
   malonyl-CoA + a soluble [acyl-carrier protein] → coenzyme A + a malonyl-[acp]  (cytosol)
   Genes: Ecto_sp6_S_contig6_14686_1
Subsystem: fatty acid biosynthesis (plant mitochondria)

1. Malonyl-CoA carboxy-lyase
   H+ + malonyl-CoA → CO2 + acetyl-CoA  (cytosol)
   Genes: (Ecto_sp6_S_contig88_17863_1) or (Ecto_sp6_S_contig34_10165_1)
Subsystem: tetracenomycin C biosynthesis

1. L-Malate glyoxylate-lyase (CoA-acetylating)
   acetyl-CoA + H2O + glyoxylate → H+ + (S)-malate + coenzyme A  (cytosol)
   Genes: Ecto_sp6_S_contig12_2177_1
2. (R)-2-Methyl-3-oxopropanoyl-CoA CoA-carbonylmutase
   (R)-methylmalonyl-CoA ⇌ succinyl-CoA  (cytosol)
   Genes: Ecto_sp6_S_contig118_1860_1
Subsystem: crotonyl-CoA/ethylmalonyl-CoA/hydroxybutyryl-CoA cycle (engineered)

1. D-Mannose 6-phosphate 1,6-phosphomutase
   α-D-mannose 1-phosphate ⇌ D-mannopyranose 6-phosphate  (cytosol)
   Genes: Ecto_sp6_S_contig2_5868_1
2. D-mannose-6-phosphate aldose-ketose-isomerase
   D-mannopyranose 6-phosphate ⇌ β-D-fructofuranose 6-phosphate  (cytosol)
   Genes: (Ecto_sp6_S_contig11_1348_1 and Ecto_sp6_S_contig11_1347_1 and Ecto_sp6_S_contig93_18481_1) or (Ecto_sp6_S_contig2_5959_1) or (Ecto_sp6_S_contig93_18481_1) or (Ecto_sp6_S_contig93_18483_1 and Ecto_sp6_S_contig252_7822_1) or (Ecto_sp6_S_contig11_1348_1) or (Ecto_sp6_S_contig2_5999_1) or (Ecto_sp6_S_contig11_1348_1 and Ecto_sp6_S_contig11_1347_1) or (Ecto_sp6_S_contig11_1347_1)
Subsystem: beta-1,4-D-mannosyl-N-acetyl-D-glucosamine degradation

1. D-mannose-6-phosphate aldose-ketose-isomerase
   D-mannopyranose 6-phosphate ⇌ β-D-fructofuranose 6-phosphate  (cytosol)
   Genes: (Ecto_sp6_S_contig11_1348_1 and Ecto_sp6_S_contig11_1347_1 and Ecto_sp6_S_contig93_18481_1) or (Ecto_sp6_S_contig2_5959_1) or (Ecto_sp6_S_contig93_18481_1) or (Ecto_sp6_S_contig93_18483_1 and Ecto_sp6_S_contig252_7822_1) or (Ecto_sp6_S_contig11_1348_1) or (Ecto_sp6_S_contig2_5999_1) or (Ecto_sp6_S_contig11_1348_1 and Ecto_sp6_S_contig11_1347_1) or (Ecto_sp6_S_contig11_1347_1)
Subsystem: PWY3O-1743

1. D-mannose-6-phosphate aldose-ketose-isomerase
   D-mannopyranose 6-phosphate ⇌ β-D-fructofuranose 6-phosphate  (cytosol)
   Genes: (Ecto_sp6_S_contig11_1348_1 and Ecto_sp6_S_contig11_1347_1 and Ecto_sp6_S_contig93_18481_1) or (Ecto_sp6_S_contig2_5959_1) or (Ecto_sp6_S_contig93_18481_1) or (Ecto_sp6_S_contig93_18483_1 and Ecto_sp6_S_contig252_7822_1) or (Ecto_sp6_S_contig11_1348_1) or (Ecto_sp6_S_contig2_5999_1) or (Ecto_sp6_S_contig11_1348_1 and Ecto_sp6_S_contig11_1347_1) or (Ecto_sp6_S_contig11_1347_1)
Subsystem: D-mannose degradation I

1. D-mannose-6-phosphate aldose-ketose-isomerase
   D-mannopyranose 6-phosphate ⇌ β-D-fructofuranose 6-phosphate  (cytosol)
   Genes: (Ecto_sp6_S_contig11_1348_1 and Ecto_sp6_S_contig11_1347_1 and Ecto_sp6_S_contig93_18481_1) or (Ecto_sp6_S_contig2_5959_1) or (Ecto_sp6_S_contig93_18481_1) or (Ecto_sp6_S_contig93_18483_1 and Ecto_sp6_S_contig252_7822_1) or (Ecto_sp6_S_contig11_1348_1) or (Ecto_sp6_S_contig2_5999_1) or (Ecto_sp6_S_contig11_1348_1 and Ecto_sp6_S_contig11_1347_1) or (Ecto_sp6_S_contig11_1347_1)
2. beta-D-Glucose 6-phosphate ketol-isomerase
   α-D-glucose 6-phosphate ⇌ β-D-fructofuranose 6-phosphate  (cytosol)
   Genes: (Ecto_sp6_S_contig276_8315_1 and Ecto_sp6_S_contig8_16970_1) or (Ecto_sp6_S_contig171_5008_1 and Ecto_sp6_S_contig145_3831_1 and Ecto_sp6_S_contig291_8710_1) or (Ecto_sp6_S_contig145_3831_1 and Ecto_sp6_S_contig291_8710_1) or (Ecto_sp6_S_contig171_5008_1) or (Ecto_sp6_S_contig291_8709_1)
Subsystem: 1,5-anhydrofructose degradation

1. D-mannose-6-phosphate aldose-ketose-isomerase
   D-mannopyranose 6-phosphate ⇌ β-D-fructofuranose 6-phosphate  (cytosol)
   Genes: (Ecto_sp6_S_contig11_1348_1 and Ecto_sp6_S_contig11_1347_1 and Ecto_sp6_S_contig93_18481_1) or (Ecto_sp6_S_contig2_5959_1) or (Ecto_sp6_S_contig93_18481_1) or (Ecto_sp6_S_contig93_18483_1 and Ecto_sp6_S_contig252_7822_1) or (Ecto_sp6_S_contig11_1348_1) or (Ecto_sp6_S_contig2_5999_1) or (Ecto_sp6_S_contig11_1348_1 and Ecto_sp6_S_contig11_1347_1) or (Ecto_sp6_S_contig11_1347_1)
Subsystem: mannitol degradation II

1. D-mannose-6-phosphate aldose-ketose-isomerase
   D-mannopyranose 6-phosphate ⇌ β-D-fructofuranose 6-phosphate  (cytosol)
   Genes: (Ecto_sp6_S_contig11_1348_1 and Ecto_sp6_S_contig11_1347_1 and Ecto_sp6_S_contig93_18481_1) or (Ecto_sp6_S_contig2_5959_1) or (Ecto_sp6_S_contig93_18481_1) or (Ecto_sp6_S_contig93_18483_1 and Ecto_sp6_S_contig252_7822_1) or (Ecto_sp6_S_contig11_1348_1) or (Ecto_sp6_S_contig2_5999_1) or (Ecto_sp6_S_contig11_1348_1 and Ecto_sp6_S_contig11_1347_1) or (Ecto_sp6_S_contig11_1347_1)
Subsystem: mannitol biosynthesis

1. 3-mercaptopyruvate:cyanide sulfurtransferase
   a reduced thioredoxin + 2-oxo-3-sulfanylpropanoate → pyruvate + hydrogen sulfide + an oxidized thioredoxin  (cytosol)
   Genes: (Ecto_sp6_S_contig55_14135_1) or (Ecto_sp6_S_contig21_6472_1)
Subsystem: L-cysteine degradation III

1. (R)-2-Methyl-3-oxopropanoyl-CoA CoA-carbonylmutase
   (R)-methylmalonyl-CoA ⇌ succinyl-CoA  (cytosol)
   Genes: Ecto_sp6_S_contig118_1860_1
Subsystem: conversion of succinate to propanoate

1. (R)-2-Methyl-3-oxopropanoyl-CoA CoA-carbonylmutase
   (R)-methylmalonyl-CoA ⇌ succinyl-CoA  (cytosol)
   Genes: Ecto_sp6_S_contig118_1860_1
2. Propanoyl-CoA:carbon-dioxide ligase (ADP-forming)
   ATP + propanoyl-CoA + hydrogencarbonate ⇌ H+ + (S)-methylmalonyl-CoA + phosphate + ADP  (cytosol)
   Genes: (Ecto_sp6_S_contig84_17598_1) or (Ecto_sp6_S_contig138_3360_1) or (Ecto_sp6_S_contig41_11986_1) or (Ecto_sp6_S_contig41_11986_1 and Ecto_sp6_S_contig41_11987_1) or (Ecto_sp6_S_contig41_11987_1) or (Ecto_sp6_S_contig173_5028_1)
Subsystem: propanoyl CoA degradation I

1. Methylthioadenosine methylthioribohydrolase
   S-methyl-5'-thioadenosine + H2O → 5-(methylsulfanyl)-D-ribose + adenine  (cytosol)
   Genes: Ecto_sp6_S_contig37_10755_1
Subsystem: S-methyl-5'-thioadenosine degradation IV

1. Homocysteine Methyltransferase
   S-methyl-L-methionine + L-homocysteine → H+ + 2 L-methionine  (cytosol)
   Genes: (Ecto_sp6_S_contig7_15995_1 and Ecto_sp6_S_contig7_15994_1) or (Ecto_sp6_S_contig49_13088_1) or (Ecto_sp6_S_contig17_4931_1) or (Ecto_sp6_S_contig27_8254_1) or (Ecto_sp6_S_contig27_8255_1) or (Ecto_sp6_S_contig7_15994_1) or (Ecto_sp6_S_contig7_15995_1) or (Ecto_sp6_S_contig27_8253_1) or (Ecto_sp6_S_contig27_8254_1 and Ecto_sp6_S_contig27_8255_1)
Subsystem: S-methyl-L-methionine cycle

1. GTP:mRNA guanylyltransferase
   a diphospho-5'-ribonucleotide-[mRNA] + GTP + H+ → a 5'-(5'-triphosphoguanosine)-(nucleotide)-[mRNA] + diphosphate  (cytosol)
   Genes: (Ecto_sp6_S_contig23_7215_1) or (Ecto_sp6_S_contig31_9418_1)
Subsystem: mRNA capping I

1. 1D-myo-inositol-3-phosphate lyase (isomerizing)
   D-glucopyranose 6-phosphate → 1D-myo-inositol 3-monophosphate  (cytosol)
   Genes: (Ecto_sp6_S_contig16_4390_1) or (Ecto_sp6_S_contig54_13924_1)
Subsystem: di-myo-inositol phosphate biosynthesis

1. 1D-myo-inositol-3-phosphate lyase (isomerizing)
   D-glucopyranose 6-phosphate → 1D-myo-inositol 3-monophosphate  (cytosol)
   Genes: (Ecto_sp6_S_contig16_4390_1) or (Ecto_sp6_S_contig54_13924_1)
2. 1D-myo-Inositol 3-phosphate phosphahydrolase
   1D-myo-inositol 3-monophosphate + H2O → myo-inositol + phosphate  (cytosol)
   Genes: (Ecto_sp6_S_contig405_11848_1 and Ecto_sp6_S_contig417_12017_1) or (Ecto_sp6_S_contig35_10416_1) or (Ecto_sp6_S_contig88_17881_1) or (Ecto_sp6_S_contig41_11970_1) or (Ecto_sp6_S_contig119_1911_1)
Subsystem: myo-inositol biosynthesis

1. 1D-myo-inositol-3-phosphate lyase (isomerizing)
   D-glucopyranose 6-phosphate → 1D-myo-inositol 3-monophosphate  (cytosol)
   Genes: (Ecto_sp6_S_contig16_4390_1) or (Ecto_sp6_S_contig54_13924_1)
2. 1-phosphatidyl-1D-myo-inositol-3-phosphate 3-phosphohydrolase
   a 1-phosphatidyl-1D-myo-inositol 3-phosphate + H2O → a 1-phosphatidyl-1D-myo-inositol + phosphate  (cytosol)
   Genes: (Ecto_sp6_S_contig6_14609_1) or (Ecto_sp6_S_contig2_5959_1) or (Ecto_sp6_S_contig17_4958_1) or (Ecto_sp6_S_contig115_1705_1) or (Ecto_sp6_S_contig54_13995_1) or (Ecto_sp6_S_contig30_9189_1) or (Ecto_sp6_S_contig54_14029_1) or (Ecto_sp6_S_contig115_1692_1) or (Ecto_sp6_S_contig85_17680_1) or (Ecto_sp6_S_contig32_9666_1) or (Ecto_sp6_S_contig76_16750_1) or (Ecto_sp6_S_contig29_8549_1 and Ecto_sp6_S_contig29_8548_1)
Subsystem: phosphatidylinositol biosynthesis I (bacteria)

1. 1D-myo-inositol-3-phosphate lyase (isomerizing)
   D-glucopyranose 6-phosphate → 1D-myo-inositol 3-monophosphate  (cytosol)
   Genes: (Ecto_sp6_S_contig16_4390_1) or (Ecto_sp6_S_contig54_13924_1)
2. MshD
   deacetylmycothiol + acetyl-CoA → H+ + mycothiol + coenzyme A  (cytosol)
   Genes: Ecto_sp6_S_contig33_9889_1 and Ecto_sp6_S_contig33_9890_1
Subsystem: mycothiol biosynthesis

1. myo-Inositol:NAD+ 2-oxidoreductase
   myo-inositol + NAD+ ⇌ scyllo-inosose + NADH + H+  (cytosol)
   Genes: (Ecto_sp6_S_contig7_16160_1) or (Ecto_sp6_S_contig146_3846_1)
2. alpha-D-Glucose 1-phosphate 1,6-phosphomutase
   α-D-glucopyranose 1-phosphate ⇌ D-glucopyranose 6-phosphate  (cytosol)
   Genes: (Ecto_sp6_S_contig41_11895_1) or (Ecto_sp6_S_contig21_6546_1) or (Ecto_sp6_S_contig8_17175_1) or (Ecto_sp6_S_contig4_11474_1) or (Ecto_sp6_S_contig133_3063_1) or (Ecto_sp6_S_contig133_3063_1 and Ecto_sp6_S_contig162_4680_1)
Subsystem: streptomycin biosynthesis

1. myo-Inositol:NAD+ 2-oxidoreductase
   myo-inositol + NAD+ ⇌ scyllo-inosose + NADH + H+  (cytosol)
   Genes: (Ecto_sp6_S_contig7_16160_1) or (Ecto_sp6_S_contig146_3846_1)
2. 1D-chiro-inositol:NAD+ oxidoreductase
   1D-chiro-inositol + NAD+ ⇌ 1-keto-D-chiro-inositol + NADH + H+  (cytosol)
   Genes: (Ecto_sp6_S_contig7_16160_1) or (Ecto_sp6_S_contig146_3846_1)
Subsystem: myo-, chiro- and scyllo-inositol degradation

1. myo-Inositol:NAD+ 2-oxidoreductase
   myo-inositol + NAD+ ⇌ scyllo-inosose + NADH + H+  (cytosol)
   Genes: (Ecto_sp6_S_contig7_16160_1) or (Ecto_sp6_S_contig146_3846_1)
Subsystem: myo-inositol degradation II

1. myo-Inositol:NAD+ 2-oxidoreductase
   myo-inositol + NAD+ ⇌ scyllo-inosose + NADH + H+  (cytosol)
   Genes: (Ecto_sp6_S_contig7_16160_1) or (Ecto_sp6_S_contig146_3846_1)
2. 3-Oxopropanoate:NAD+ oxidoreductase (decarboxylating,
   coenzyme A + NAD+ + 3-oxopropanoate → acetyl-CoA + CO2 + NADH  (cytosol)
   Genes: (Ecto_sp6_S_contig74_16497_1) or (Ecto_sp6_S_contig34_10106_1) or (Ecto_sp6_S_contig119_1922_1)
Subsystem: myo-inositol degradation I

1. myo-Inositol:oxygen oxidoreductase
   dioxygen + myo-inositol → aldehydo-D-glucuronate + H2O + H+  (cytosol)
   Genes: Ecto_sp6_S_contig3_8910_1
2. L-Gulono-1,4-lactone lactonohydrolase
   H2O + L-gulono-1,4-lactone ⇌ H+ + L-gulonate  (cytosol)
   Genes: (Ecto_sp6_S_contig17_4833_1) or (Ecto_sp6_S_contig3_8954_1) or (Ecto_sp6_S_contig63_15210_1) or (Ecto_sp6_S_contig37_10792_1 and Ecto_sp6_S_contig213_6692_1)
Subsystem: PWY-8142

1. ATP:NAD+ 2'-phosphotransferase
   NAD+ + ATP → H+ + NADP+ + ADP  (cytosol)
   Genes: (Ecto_sp6_S_contig2_5726_1) or (Ecto_sp6_S_contig24_7414_1) or (Ecto_sp6_S_contig100_699_1) or (Ecto_sp6_S_contig47_12817_1)
Subsystem: PWY-8148

1. ATP:NAD+ 2'-phosphotransferase
   NAD+ + ATP → H+ + NADP+ + ADP  (cytosol)
   Genes: (Ecto_sp6_S_contig2_5726_1) or (Ecto_sp6_S_contig24_7414_1) or (Ecto_sp6_S_contig100_699_1) or (Ecto_sp6_S_contig47_12817_1)
Subsystem: NAD phosphorylation and transhydrogenation

1. ATP:NAD+ 2'-phosphotransferase
   NAD+ + ATP → H+ + NADP+ + ADP  (cytosol)
   Genes: (Ecto_sp6_S_contig2_5726_1) or (Ecto_sp6_S_contig24_7414_1) or (Ecto_sp6_S_contig100_699_1) or (Ecto_sp6_S_contig47_12817_1)
Subsystem: NAD phosphorylation and dephosphorylation

1. NADH dehydrogenase (ubiquinone-8 )
   NADH [cytosol] + a ubiquinone [cytosol] + 5 H+ [cytosol] ⇌ 4 H+ [extracellular] + NAD+ [cytosol] + a ubiquinol [cytosol]
   Genes: (Ecto_sp6_S_contig21_6575_1) or (Ecto_sp6_S_contig8_16985_1) or (Ecto_sp6_S_contig24_7415_1) or (Ecto_sp6_S_contig2_5957_1) or (Ecto_sp6_S_contig34_10163_1) or (Ecto_sp6_S_contig41_11965_1) or (Ecto_sp6_S_contig75_16633_1) or (Ecto_sp6_S_contig28_8480_1) or (Ecto_sp6_S_contig52_13695_1) or (Ecto_sp6_S_contig61_14935_1) or (Ecto_sp6_S_contig7_15854_1) or (Ecto_sp6_S_contig62_15070_1) or (Ecto_sp6_S_contig38_10933_1) or (Ecto_sp6_S_contig40_11714_1) or (Ecto_sp6_S_contig51_13545_1) or (Ecto_sp6_S_contig27_8144_1) or (Ecto_sp6_S_contig2_5789_1) or (Ecto_sp6_S_contig2_5982_1) or (Ecto_sp6_S_contig35_10482_1) or (Ecto_sp6_S_contig1_4_1) or (Ecto_sp6_S_contig81_17353_1) or (Ecto_sp6_S_contig7_16145_1) or (Ecto_sp6_S_contig81_17354_1 and Ecto_sp6_S_contig81_17353_1) or (Ecto_sp6_S_contig26_8003_1) or (Ecto_sp6_S_contig328_9838_1) or (Ecto_sp6_S_contig323_9820_1) or (Ecto_sp6_S_contig328_9835_1) or (Ecto_sp6_S_contig328_9836_1 and Ecto_sp6_S_contig323_9813_1) or (Ecto_sp6_S_contig2_6084_1) or (Ecto_sp6_S_contig328_9839_1) or (Ecto_sp6_S_contig2_6082_1) or (Ecto_sp6_S_contig328_9839_1 and Ecto_sp6_S_contig2_6084_1) or (Ecto_sp6_S_contig20_6103_1) or (Ecto_sp6_S_contig42_12146_1)
Subsystem: NADH to cytochrome bd oxidase electron transfer I

1. NADH dehydrogenase (ubiquinone-8 )
   NADH [cytosol] + a ubiquinone [cytosol] + 5 H+ [cytosol] ⇌ 4 H+ [extracellular] + NAD+ [cytosol] + a ubiquinol [cytosol]
   Genes: (Ecto_sp6_S_contig21_6575_1) or (Ecto_sp6_S_contig8_16985_1) or (Ecto_sp6_S_contig24_7415_1) or (Ecto_sp6_S_contig2_5957_1) or (Ecto_sp6_S_contig34_10163_1) or (Ecto_sp6_S_contig41_11965_1) or (Ecto_sp6_S_contig75_16633_1) or (Ecto_sp6_S_contig28_8480_1) or (Ecto_sp6_S_contig52_13695_1) or (Ecto_sp6_S_contig61_14935_1) or (Ecto_sp6_S_contig7_15854_1) or (Ecto_sp6_S_contig62_15070_1) or (Ecto_sp6_S_contig38_10933_1) or (Ecto_sp6_S_contig40_11714_1) or (Ecto_sp6_S_contig51_13545_1) or (Ecto_sp6_S_contig27_8144_1) or (Ecto_sp6_S_contig2_5789_1) or (Ecto_sp6_S_contig2_5982_1) or (Ecto_sp6_S_contig35_10482_1) or (Ecto_sp6_S_contig1_4_1) or (Ecto_sp6_S_contig81_17353_1) or (Ecto_sp6_S_contig7_16145_1) or (Ecto_sp6_S_contig81_17354_1 and Ecto_sp6_S_contig81_17353_1) or (Ecto_sp6_S_contig26_8003_1) or (Ecto_sp6_S_contig328_9838_1) or (Ecto_sp6_S_contig323_9820_1) or (Ecto_sp6_S_contig328_9835_1) or (Ecto_sp6_S_contig328_9836_1 and Ecto_sp6_S_contig323_9813_1) or (Ecto_sp6_S_contig2_6084_1) or (Ecto_sp6_S_contig328_9839_1) or (Ecto_sp6_S_contig2_6082_1) or (Ecto_sp6_S_contig328_9839_1 and Ecto_sp6_S_contig2_6084_1) or (Ecto_sp6_S_contig20_6103_1) or (Ecto_sp6_S_contig42_12146_1)
Subsystem: NADH to cytochrome bo oxidase electron transfer I

1. UTP:N-acetyl-alpha-D-glucosamine-1-phosphate uridylyltransferase
   UTP + N-acetyl-α-D-glucosamine 1-phosphate + H+ → UDP-N-acetyl-α-D-glucosamine + diphosphate  (cytosol)
   Genes: (Ecto_sp6_S_contig98_18805_1) or (Ecto_sp6_S_contig67_15583_1) or (Ecto_sp6_S_contig173_5026_1) or (Ecto_sp6_S_contig6_14558_1) or (Ecto_sp6_S_contig280_8506_1)
Subsystem: peptidoglycan recycling I

1. ATP:N-acyl-D-mannosamine 6-phosphotransferase
   N-Acetyl-D-mannosamine + ATP → H+ + N-acetyl-D-mannosamine 6-phosphate + ADP  (cytosol)
   Genes: Ecto_sp6_S_contig19_5569_1
Subsystem: N-acetylneuraminate and N-acetylmannosamine degradation I

1. ATP:N-acyl-D-mannosamine 6-phosphotransferase
   N-Acetyl-D-mannosamine + ATP → H+ + N-acetyl-D-mannosamine 6-phosphate + ADP  (cytosol)
   Genes: Ecto_sp6_S_contig19_5569_1
2. RXN-9987
   UDP-N-acetyl-α-D-glucosamine + H2O → N-acetyl-α-D-mannosamine + UDP + H+  (cytosol)
   Genes: Ecto_sp6_S_contig19_5569_1
Subsystem: CMP-N-acetylneuraminate biosynthesis I (eukaryotes)

1. rxn01178
   3 H+ + 3 malonyl-CoA + (E)-4-coumaroyl-CoA → naringenin chalcone + 3 CO2 + 4 coenzyme A  (cytosol)
   Genes: (Ecto_sp6_S_contig26_7995_1) or (Ecto_sp6_S_contig15_4059_1) or (Ecto_sp6_S_contig37_10693_1) or (Ecto_sp6_S_contig15_4059_1 and Ecto_sp6_S_contig26_7995_1 and Ecto_sp6_S_contig37_10693_1)
Subsystem: aromatic polyketides biosynthesis

1. NADPH:nitrate oxidoreductase
   H+ + nitrate + NADPH → nitrite + H2O + NADP+  (cytosol)
   Genes: (Ecto_sp6_S_contig41_11958_1) or (Ecto_sp6_S_contig50_13472_1) or (Ecto_sp6_S_contig47_12727_1) or (Ecto_sp6_S_contig37_10711_1)
2. ammonium-hydroxide:NADP+ oxidoreductase
   nitrite + 3 NAD(P)H + 5 H+ → ammonium + 3 NAD(P)+ + 2 H2O  (cytosol)
   Genes: (Ecto_sp6_S_contig126_2461_1 and Ecto_sp6_S_contig179_5131_1) or (Ecto_sp6_S_contig19_5501_1) or (Ecto_sp6_S_contig146_3847_1)
Subsystem: nitrate reduction V (assimilatory)

1. nitrite reductase (NO-forming)
   nitrite + a reduced c-type cytochrome + 2 H+ → nitric oxide + H2O + an oxidized c-type cytochrome  (cytosol)
   Genes: (Ecto_sp6_S_contig170_4986_1) or (Ecto_sp6_S_contig89_17921_1) or (Ecto_sp6_S_contig170_4987_1)
Subsystem: nitrate reduction VII (denitrification)

1. nitrite reductase (NO-forming)
   nitrite + a reduced c-type cytochrome + 2 H+ → nitric oxide + H2O + an oxidized c-type cytochrome  (cytosol)
   Genes: (Ecto_sp6_S_contig170_4986_1) or (Ecto_sp6_S_contig89_17921_1) or (Ecto_sp6_S_contig170_4987_1)
Subsystem: nitrite-dependent anaerobic methane oxidation

1. nitrite reductase (NO-forming)
   nitrite + a reduced c-type cytochrome + 2 H+ → nitric oxide + H2O + an oxidized c-type cytochrome  (cytosol)
   Genes: (Ecto_sp6_S_contig170_4986_1) or (Ecto_sp6_S_contig89_17921_1) or (Ecto_sp6_S_contig170_4987_1)
Subsystem: ammonia oxidation II (anaerobic)

1. nitrite reductase (NO-forming)
   nitrite + a reduced c-type cytochrome + 2 H+ → nitric oxide + H2O + an oxidized c-type cytochrome  (cytosol)
   Genes: (Ecto_sp6_S_contig170_4986_1) or (Ecto_sp6_S_contig89_17921_1) or (Ecto_sp6_S_contig170_4987_1)
Subsystem: nitrifier denitrification

1. ATP:4-amino-5-hydroxymethyl-2-methylpyrimidine 5-phosphotransferase
   ATP + 4-amino-2-methyl-5-pyrimidinemethanol → H+ + ADP + 4-amino-2-methyl-5-(phosphooxymethyl)pyrimidine  (cytosol)
   Genes: Ecto_sp6_S_contig33_9891_1
2. ATP:4-amino-2-methyl-5-phosphomethylpyrimidine phosphotransferase
   4-amino-2-methyl-5-(phosphooxymethyl)pyrimidine + ATP → 4-amino-2-methyl-5-(diphosphooxymethyl)pyrimidine + ADP  (cytosol)
   Genes: Ecto_sp6_S_contig33_9891_1
Subsystem: thiamine formation from pyrithiamine and oxythiamine (yeast)

1. ATP:4-amino-5-hydroxymethyl-2-methylpyrimidine 5-phosphotransferase
   ATP + 4-amino-2-methyl-5-pyrimidinemethanol → H+ + ADP + 4-amino-2-methyl-5-(phosphooxymethyl)pyrimidine  (cytosol)
   Genes: Ecto_sp6_S_contig33_9891_1
2. ATP:4-amino-2-methyl-5-phosphomethylpyrimidine phosphotransferase
   4-amino-2-methyl-5-(phosphooxymethyl)pyrimidine + ATP → 4-amino-2-methyl-5-(diphosphooxymethyl)pyrimidine + ADP  (cytosol)
   Genes: Ecto_sp6_S_contig33_9891_1
Subsystem: hydroxymethylpyrimidine salvage

1. Carbamoyl-phosphate:L-ornithine carbamoyltransferase
   L-ornithine + carbamoyl phosphate ⇌ H+ + L-citrulline + phosphate  (cytosol)
   Genes: (Ecto_sp6_S_contig21_6561_1) or (Ecto_sp6_S_contig51_13599_1)
Subsystem: L-ornithine degradation II (Stickland reaction)

1. Carbamoyl-phosphate:L-ornithine carbamoyltransferase
   L-ornithine + carbamoyl phosphate ⇌ H+ + L-citrulline + phosphate  (cytosol)
   Genes: (Ecto_sp6_S_contig21_6561_1) or (Ecto_sp6_S_contig51_13599_1)
2. cyanase
   carbamate + 2 H+ → CO2 + ammonium  (cytosol)
Subsystem: L-citrulline degradation

1. L-Ornithine carboxy-lyase
   H+ + L-ornithine → CO2 + putrescine  (cytosol)
   Genes: (Ecto_sp6_S_contig11_1184_1) or (Ecto_sp6_S_contig28_8386_1) or (Ecto_sp6_S_contig49_13090_1) or (Ecto_sp6_S_contig5_13334_1)
2. rxn05118
   4-aminobutanal ⇌ 1-pyrroline + H2O  (cytosol)
Subsystem: superpathway of ornithine degradation

1. L-Ornithine ammonia-lyase(cyclizing)
   L-ornithine → L-proline + ammonium  (cytosol)
   Genes: Ecto_sp6_S_contig24_7362_1
Subsystem: L-proline biosynthesis II (from arginine)

1. L-Ornithine ammonia-lyase(cyclizing)
   L-ornithine → L-proline + ammonium  (cytosol)
   Genes: Ecto_sp6_S_contig24_7362_1
Subsystem: L-ornithine degradation I (L-proline biosynthesis)

1. chorismate:L-glutamine aminotransferase
   chorismate + L-glutamine → 4-amino-4-deoxychorismate + L-glutamate  (cytosol)
   Genes: Ecto_sp6_S_contig16_4412_1
Subsystem: chloramphenicol biosynthesis

1. ATP:pantothenate 4'-phosphotransferase
   (R)-pantothenate + ATP → H+ + (R)-4'-phosphopantothenate + ADP  (cytosol)
   Genes: (Ecto_sp6_S_contig102_864_1) or (Ecto_sp6_S_contig76_16745_1)
Subsystem: superpathway of coenzyme A biosynthesis III (mammals)

1. ATP:pantothenate 4'-phosphotransferase
   (R)-pantothenate + ATP → H+ + (R)-4'-phosphopantothenate + ADP  (cytosol)
   Genes: (Ecto_sp6_S_contig102_864_1) or (Ecto_sp6_S_contig76_16745_1)
Subsystem: phosphopantothenate biosynthesis II

1. phosphoenolpyruvate carboxylase
   phosphoenolpyruvate + hydrogencarbonate → oxaloacetate + phosphate  (cytosol)
   Genes: (Ecto_sp6_S_contig64_15309_1) or (Ecto_sp6_S_contig27_8229_1)
2. Carbonic acid hydro-lyase
   hydrogencarbonate + H+ ⇌ CO2 + H2O  (cytosol)
   Genes: (Ecto_sp6_S_contig11_1319_1) or (Ecto_sp6_S_contig33_9982_1) or (Ecto_sp6_S_contig5_13124_1) or (Ecto_sp6_S_contig47_12732_1) or (Ecto_sp6_S_contig47_12732_1 and Ecto_sp6_S_contig33_9982_1) or (Ecto_sp6_S_contig96_18633_1) or (Ecto_sp6_S_contig41_11969_1)
Subsystem: CO2 fixation into oxaloacetate (anaplerotic)

1. phosphoenolpyruvate carboxylase
   phosphoenolpyruvate + hydrogencarbonate → oxaloacetate + phosphate  (cytosol)
   Genes: (Ecto_sp6_S_contig64_15309_1) or (Ecto_sp6_S_contig27_8229_1)
2. Pyruvate:carbon-dioxide ligase (ADP-forming)
   pyruvate + hydrogencarbonate + ATP → H+ + oxaloacetate + ADP + phosphate  (cytosol)
   Genes: Ecto_sp6_S_contig299_8751_1 and Ecto_sp6_S_contig5_13131_1
Subsystem: Methanobacterium thermoautotrophicum biosynthetic metabolism

1. beta-D-Glucose 6-phosphate ketol-isomerase
   α-D-glucose 6-phosphate ⇌ β-D-fructofuranose 6-phosphate  (cytosol)
   Genes: (Ecto_sp6_S_contig276_8315_1 and Ecto_sp6_S_contig8_16970_1) or (Ecto_sp6_S_contig171_5008_1 and Ecto_sp6_S_contig145_3831_1 and Ecto_sp6_S_contig291_8710_1) or (Ecto_sp6_S_contig145_3831_1 and Ecto_sp6_S_contig291_8710_1) or (Ecto_sp6_S_contig171_5008_1) or (Ecto_sp6_S_contig291_8709_1)
Subsystem: D-sorbitol biosynthesis I

1. beta-D-Glucose 6-phosphate ketol-isomerase
   α-D-glucose 6-phosphate ⇌ β-D-fructofuranose 6-phosphate  (cytosol)
   Genes: (Ecto_sp6_S_contig276_8315_1 and Ecto_sp6_S_contig8_16970_1) or (Ecto_sp6_S_contig171_5008_1 and Ecto_sp6_S_contig145_3831_1 and Ecto_sp6_S_contig291_8710_1) or (Ecto_sp6_S_contig145_3831_1 and Ecto_sp6_S_contig291_8710_1) or (Ecto_sp6_S_contig171_5008_1) or (Ecto_sp6_S_contig291_8709_1)
Subsystem: sucrose biosynthesis III

1. 3-Phospho-D-glycerate:NAD+ 2-oxidoreductase
   3-phospho-D-glycerate + NAD+ ⇌ H+ + 3-phosphooxypyruvate + NADH  (cytosol)
   Genes: (Ecto_sp6_S_contig32_9799_1) or (Ecto_sp6_S_contig151_4214_1) or (Ecto_sp6_S_contig1_76_1)
2. 3-Phosphoserine:2-oxoglutarate aminotransferase
   O-phospho-L-serine + 2-oxoglutarate ⇌ L-glutamate + 3-phosphooxypyruvate  (cytosol)
   Genes: (Ecto_sp6_S_contig1_76_1) or (Ecto_sp6_S_contig92_18419_1)
Subsystem: L-cysteine biosynthesis IX (Trichomonas vaginalis)

1. 3-phosphatidyl-1'-glycerol-3'-phosphate synthase
   a CDP-diacylglycerol + sn-glycerol 3-phosphate → CMP + a phosphatidylglycerophosphate + H+  (cytosol)
   Genes: Ecto_sp6_S_contig113_1583_1
2. PGP phosphatase
   a phosphatidylglycerophosphate + H2O → a phosphatidylglycerol + phosphate  (cytosol)
   Genes: (Ecto_sp6_S_contig19_5581_1) or (Ecto_sp6_S_contig7_15854_1) or (Ecto_sp6_S_contig45_12484_1)
Subsystem: phosphatidylglycerol biosynthesis I (plastidic)

1. 3-phosphatidyl-1'-glycerol-3'-phosphate synthase
   a CDP-diacylglycerol + sn-glycerol 3-phosphate → CMP + a phosphatidylglycerophosphate + H+  (cytosol)
   Genes: Ecto_sp6_S_contig113_1583_1
2. PGP phosphatase
   a phosphatidylglycerophosphate + H2O → a phosphatidylglycerol + phosphate  (cytosol)
   Genes: (Ecto_sp6_S_contig19_5581_1) or (Ecto_sp6_S_contig7_15854_1) or (Ecto_sp6_S_contig45_12484_1)
Subsystem: phosphatidylglycerol biosynthesis II (non-plastidic)

1. N-Acetyl-D-glucosamine 1-phosphate 1,6-phosphomutase
   N-acetyl-D-glucosamine 6-phosphate ⇌ N-acetyl-α-D-glucosamine 1-phosphate  (cytosol)
   Genes: (Ecto_sp6_S_contig89_17970_1 and Ecto_sp6_S_contig89_17929_1 and Ecto_sp6_S_contig89_17964_1 and Ecto_sp6_S_contig89_17928_1 and Ecto_sp6_S_contig89_17935_1 and Ecto_sp6_S_contig89_17937_1) or (Ecto_sp6_S_contig41_11895_1) or (Ecto_sp6_S_contig89_17937_1) or (Ecto_sp6_S_contig89_17970_1) or (Ecto_sp6_S_contig41_11919_1) or (Ecto_sp6_S_contig89_17970_1 and Ecto_sp6_S_contig89_17929_1 and Ecto_sp6_S_contig89_17964_1 and Ecto_sp6_S_contig89_17935_1 and Ecto_sp6_S_contig89_17937_1) or (Ecto_sp6_S_contig89_17964_1 and Ecto_sp6_S_contig89_17929_1 and Ecto_sp6_S_contig89_17935_1) or (Ecto_sp6_S_contig41_11911_1)
Subsystem: chitin derivatives degradation

1. UDP-N-acetylmuramoyl-L-alanyl-D-glutamyl-meso-2,6-diaminopimelyl-D-alanyl-D-alanine:undecaprenyl-phosphate transferase
   UDP-N-acetyl-α-D-muramoyl-L-alanyl-γ-D-glutamyl-meso-2,6-diaminopimeloyl-D-alanyl-D-alanine + di-trans,octa-cis-undecaprenyl phosphate → Und-PP-Mur2Ac-L-Ala-γ-D-Glu-DAP-D-Ala-D-Ala + UMP  (cytosol)
   Genes: predicted_E_crouaniorum_2c_M_contig22_6428_1_vs_Ecto-sp6_S_contig8;predicted_S_promiscuus_M_contig18_4298_1_vs_Ecto-sp6_S_contig8;predicted_A_nodosum_M_contig847_29_1_vs_Ecto-sp6_S_contig8;predicted_P_fluviatile_contig28_6323_1_vs_Ecto-sp6_S_contig8
Subsystem: peptidoglycan biosynthesis I (meso-diaminopimelate containing)

1. CDP-diacylglycerol-L-serine O-phosphatidyltransferase
   a CDP-diacylglycerol + L-serine → CMP + a phosphatidylserine + H+  (cytosol)
   Genes: predicted_E_fasciculatus_M_contig283_9411_1_vs_Ecto-sp6_S_contig46;predicted_S_promiscuus_M_contig36_11206_1_vs_Ecto-sp6_S_contig46;predicted_F_serratus_M_contig966_20978_1_vs_Ecto-sp6_S_contig46;predicted_E_crouaniorum_2c_M_contig42_12538_1_vs_Ecto-sp6_S_contig46;predicted_A_nodosum_M_contig78_4_1_vs_Ecto-sp6_S_contig46;predicted_E_siliculosus_1a_M_contig10_390_1_vs_Ecto-sp6_S_contig46;predicted_C_linearis_contig112_1532_1_vs_Ecto-sp6_S_contig46;predicted_P_lacustris_contig1761_4690_1_vs_Ecto-sp6_S_contig46
2. PS decarboxylase
   a phosphatidylserine + H+ → a phosphatidylethanolamine + CO2  (cytosol)
   Genes: (Ecto_sp6_S_contig16_4510_1) or (Ecto_sp6_S_contig116_1748_1)
Subsystem: phosphatidylethanolamine biosynthesis I

1. alpha-D-Glucose 1-phosphate 1,6-phosphomutase
   α-D-glucopyranose 1-phosphate ⇌ D-glucopyranose 6-phosphate  (cytosol)
   Genes: (Ecto_sp6_S_contig41_11895_1) or (Ecto_sp6_S_contig21_6546_1) or (Ecto_sp6_S_contig8_17175_1) or (Ecto_sp6_S_contig4_11474_1) or (Ecto_sp6_S_contig133_3063_1) or (Ecto_sp6_S_contig133_3063_1 and Ecto_sp6_S_contig162_4680_1)
Subsystem: starch degradation III

1. alpha-D-Glucose 1-phosphate 1,6-phosphomutase
   α-D-glucopyranose 1-phosphate ⇌ D-glucopyranose 6-phosphate  (cytosol)
   Genes: (Ecto_sp6_S_contig41_11895_1) or (Ecto_sp6_S_contig21_6546_1) or (Ecto_sp6_S_contig8_17175_1) or (Ecto_sp6_S_contig4_11474_1) or (Ecto_sp6_S_contig133_3063_1) or (Ecto_sp6_S_contig133_3063_1 and Ecto_sp6_S_contig162_4680_1)
Subsystem: glucosylglycerol biosynthesis

1. alpha-D-Glucose 1-phosphate 1,6-phosphomutase
   α-D-glucopyranose 1-phosphate ⇌ D-glucopyranose 6-phosphate  (cytosol)
   Genes: (Ecto_sp6_S_contig41_11895_1) or (Ecto_sp6_S_contig21_6546_1) or (Ecto_sp6_S_contig8_17175_1) or (Ecto_sp6_S_contig4_11474_1) or (Ecto_sp6_S_contig133_3063_1) or (Ecto_sp6_S_contig133_3063_1 and Ecto_sp6_S_contig162_4680_1)
2. 4-α-glucosyltransferase
   a maltodextrin + D-glucopyranose ⇌ a maltodextrin + maltose  (cytosol)
   Genes: Ecto_sp6_S_contig6_14720_1
Subsystem: starch degradation V

1. alpha-D-Glucose 1-phosphate 1,6-phosphomutase
   α-D-glucopyranose 1-phosphate ⇌ D-glucopyranose 6-phosphate  (cytosol)
   Genes: (Ecto_sp6_S_contig41_11895_1) or (Ecto_sp6_S_contig21_6546_1) or (Ecto_sp6_S_contig8_17175_1) or (Ecto_sp6_S_contig4_11474_1) or (Ecto_sp6_S_contig133_3063_1) or (Ecto_sp6_S_contig133_3063_1 and Ecto_sp6_S_contig162_4680_1)
Subsystem: CDP-6-deoxy-D-gulose biosynthesis

1. Lecithinase A
   a phosphatidylcholine + H2O → a 2-lysophosphatidylcholine + a fatty acid + H+  (cytosol)
   Genes: (Ecto_sp6_S_contig7_15897_1) or (Ecto_sp6_S_contig97_18735_1) or (Ecto_sp6_S_contig29_8619_1 and Ecto_sp6_S_contig29_8618_1) or (Ecto_sp6_S_contig40_11745_1) or (Ecto_sp6_S_contig12_2069_1) or (Ecto_sp6_S_contig2_5960_1) or (Ecto_sp6_S_contig100_694_1) or (Ecto_sp6_S_contig269_8093_1 and Ecto_sp6_S_contig25_7614_1) or (Ecto_sp6_S_contig29_8619_1)
2. Palmitate:CoA ligase (AMP-forming)
   a long-chain fatty acid + coenzyme A + ATP → a long-chain fatty acyl-CoA + diphosphate + AMP  (cytosol)
   Genes: (Ecto_sp6_S_contig5_13265_1) or (Ecto_sp6_S_contig27_8135_1) or (Ecto_sp6_S_contig49_12998_1) or (Ecto_sp6_S_contig35_10490_1) or (Ecto_sp6_S_contig19_5563_1) or (Ecto_sp6_S_contig22_6790_1) or (Ecto_sp6_S_contig7_16180_1) or (Ecto_sp6_S_contig46_12697_1) or (Ecto_sp6_S_contig5_13265_1 and Ecto_sp6_S_contig5_13268_1) or (Ecto_sp6_S_contig5_13269_1)
Subsystem: phosphatidylcholine acyl editing

1. Q-cycle
   a plastoquinol [cytosol] + 2 an oxidized plastocyanin [cytosol] + 2 H+ [extracellular] → a plastoquinone [cytosol] + 2 a reduced plastocyanin [cytosol] + 4 H+ [cytosol]
   Genes: Ecto_sp6_S_contig90_18338_1
Subsystem: cyclic electron flow

1. Prephenate hydro-lyase (decarboxylating)
   H+ + prephenate ⇌ 3-phenyl-2-oxopropanoate + H2O + CO2  (cytosol)
   Genes: (Ecto_sp6_S_contig15_4101_1) or (Ecto_sp6_S_contig84_17559_1)
Subsystem: L-phenylalanine biosynthesis III (cytosolic, plants)

1. prephenate dehydrogenase (NAD+)
   prephenate + NAD+ → 3-(4-hydroxyphenyl)pyruvate + CO2 + NADH  (cytosol)
   Genes: Ecto_sp6_S_contig3_9030_1
Subsystem: 3-dimethylallyl-4-hydroxybenzoate biosynthesis

1. glutaredoxin reductase (glutathione)
   2 glutathione + an oxidized glutaredoxin → glutathione disulfide + a reduced glutaredoxin  (cytosol)
2. serine O-acetyltransferase
   L-serine + acetyl-CoA → O-acetyl-L-serine + coenzyme A  (cytosol)
   Genes: (Ecto_sp6_S_contig19_5491_1) or (Ecto_sp6_S_contig46_12692_1) or (Ecto_sp6_S_contig28_8351_1) or (Ecto_sp6_S_contig108_1131_1 and Ecto_sp6_S_contig108_1132_1) or (Ecto_sp6_S_contig108_1132_1)
Subsystem: L-cysteine biosynthesis VII (from S-sulfo-L-cysteine)

1. glutaredoxin reductase (glutathione)
   2 glutathione + an oxidized glutaredoxin → glutathione disulfide + a reduced glutaredoxin  (cytosol)
Subsystem: glutathione-glutaredoxin redox reactions

1. PROPCOASYN-RXN
   propanoyl-CoA + an oxidized electron-transfer flavoprotein + H+ → acryloyl-CoA + a reduced electron-transfer flavoprotein  (cytosol)
   Genes: Ecto_sp6_S_contig2_5693_1
2. rxn02261
   3-hydroxypropanoyl-CoA + H2O → H+ + 3-hydroxypropanoate + coenzyme A  (cytosol)
   Genes: (Ecto_sp6_S_contig85_17662_1) or (Ecto_sp6_S_contig17_4875_1)
Subsystem: beta-alanine biosynthesis II

1. Protoporphyrin ferro-lyase
   protoheme + 2 H+ ⇌ protoporphyrin IX + Fe2+  (cytosol)
   Genes: (Ecto_sp6_S_contig4_11367_1) or (Ecto_sp6_S_contig25_7650_1)
2. Uroporphyrinogen-III carboxy-lyase
   uroporphyrinogen-III + 4 H+ → coproporphyrinogen III + 4 CO2  (cytosol)
   Genes: (Ecto_sp6_S_contig43_12220_1) or (Ecto_sp6_S_contig43_12217_1) or (Ecto_sp6_S_contig61_14930_1)
Subsystem: heme b biosynthesis II (oxygen-independent)

1. ATP:D-ribose-5-phosphate pyrophosphotransferase
   D-ribose 5-phosphate + ATP ⇌ H+ + 5-phospho-α-D-ribose 1-diphosphate + AMP  (cytosol)
   Genes: (Ecto_sp6_S_contig137_3318_1 and Ecto_sp6_S_contig48_12840_1) or (Ecto_sp6_S_contig13_2745_1) or (Ecto_sp6_S_contig21_6474_1) or (Ecto_sp6_S_contig152_4231_1)
Subsystem: PRPP biosynthesis

1. ATP:pseudouridine 5'-phosphotransferase
   pseudouridine + ATP → H+ + pseudouridine 5'-phosphate + ADP  (cytosol)
   Genes: Ecto_sp6_S_contig32_9678_1
2. Uracil hydro-lyase (adding D-ribose 5-phosphate)
   D-ribofuranose 5-phosphate + uracil ⇌ H2O + pseudouridine 5'-phosphate  (cytosol)
   Genes: Ecto_sp6_S_contig32_9678_1
Subsystem: pseudouridine degradation

1. H2O:plastoquinone reductase (light-dependent)
   hν [cytosol] + 2 a plastoquinone [cytosol] + 4 H+ [extracellular] + 2 H2O [cytosol] → 2 a plastoquinol [cytosol] + 4 H+ [cytosol] + dioxygen [cytosol]
   Genes: Ecto_sp6_S_contig177_5101_1 and Ecto_sp6_S_contig177_5071_1
Subsystem: protective electron sinks in the thylakoid membrane (PSII to PTOX)